Pathway: Carbon metabolism - Apis cerana (Asiatic honeybee)
KEGG pathway acer01200
Organism: Apis cerana (Asiatic honeybee) (Eukaryotes > Animals > Insects > Hymenoptera)
Derived from the reference map by orthology, which does not show that the pathway is active here.
Class: Pathway map

Carbon metabolism is the most basic aspect of life. This map presents an overall view of central carbon metabolism, where the number of carbons is shown for each compound denoted by a circle, excluding a cofactor (CoA, CoM, THF, or THMPT) that is replaced by an asterisk. The map contains carbon utilization pathways of glycolysis (map00010), pentose phosphate pathway (map00030), and citrate cycle (map00020), and six known carbon fixation pathways (map00710 and map00720) as well as some pathways of methane metabolism (map00680). The six carbon fixation pathways are: (1) reductive pentose phosphate cycle (Calvin cycle) in plants and cyanobacteria that perform oxygenic photosynthesis, (2) reductive citrate cycle in photosynthetic green sulfur bacteria and some chemolithoautotrophs, (3) 3-hydroxypropionate bi-cycle in photosynthetic green nonsulfur bacteria, two variants of 4-hydroxybutyrate pathways in Crenarchaeota called (4) hydroxypropionate-hydroxybutyrate cycle and (5) dicarboxylate-hydroxybutyrate cycle, and (6) reductive acetyl-CoA pathway in methanogenic bacteria.

[Pentose phosphate pathway (Pentose phosphate cycle) (module M00004, complete in this genome)]
Step 1: beta-D-Glucose 6-phosphate => D-Glucono-1,5-lactone 6-phosphate. beta-D-Glucose 6-phosphate + NADP+ <=> D-Glucono-1,5-lactone 6-phosphate + NADPH + H+ (R02736, EC 1.1.1.363, 1.1.1.49). Catalysed by glucose-6-phosphate 1-dehydrogenase: Zw (107996793). Alternatively: beta-D-Glucose 6-phosphate + NAD+ <=> D-Glucono-1,5-lactone 6-phosphate + NADH + H+ (R10907, EC 1.1.1.363). Catalysed by glucose-6-phosphate 1-dehydrogenase: Zw.
Step 2: D-Glucono-1,5-lactone 6-phosphate => 6-Phospho-D-gluconate. D-Glucono-1,5-lactone 6-phosphate + H2O <=> 6-Phospho-D-gluconate (R02035, EC 3.1.1.31). Catalysed by 6-phosphogluconolactonase: Pgls (108001823).
Step 3: 6-Phospho-D-gluconate => D-Ribulose 5-phosphate. 6-Phospho-D-gluconate + NADP+ <=> D-Ribulose 5-phosphate + CO2 + NADPH + H+ (R01528, EC 1.1.1.44). Catalysed by 6-phosphogluconate dehydrogenase: Pgd (107998382). Alternatively: 6-Phospho-D-gluconate + NAD+ <=> D-Ribulose 5-phosphate + CO2 + NADH + H+ (R10221, EC 1.1.1.343). Catalysed by 6-phosphogluconate dehydrogenase: Pgd.
Step 4: D-Ribulose 5-phosphate <=> D-Xylulose 5-phosphate (R01529, EC 5.1.3.1). Catalysed by ribulose-phosphate 3-epimerase: Rpe (108002354).
Step 5: From the product of step 3: D-Ribulose 5-phosphate <=> D-Ribose 5-phosphate. D-Ribose 5-phosphate <=> D-Ribulose 5-phosphate (R01056, EC 5.3.1.6). Catalysed by ribose 5-phosphate isomerase A: Rpi (107996359).
Step 6: D-Ribose 5-phosphate + D-Xylulose 5-phosphate <=> Sedoheptulose 7-phosphate + D-Glyceraldehyde 3-phosphate. Sedoheptulose 7-phosphate + D-Glyceraldehyde 3-phosphate <=> D-Ribose 5-phosphate + D-Xylulose 5-phosphate (R01641, EC 2.2.1.1). Catalysed by transketolase: 108002848.
Step 7: Sedoheptulose 7-phosphate + D-Glyceraldehyde 3-phosphate <=> D-Erythrose 4-phosphate + D-Fructose 6-phosphate (R08575, EC 2.2.1.2). Catalysed by transaldolase: Taldo (107994667).
Step 8: D-Erythrose 4-phosphate + D-Xylulose 5-phosphate <=> D-Fructose 6-phosphate + D-Glyceraldehyde 3-phosphate. D-Fructose 6-phosphate + D-Glyceraldehyde 3-phosphate <=> D-Erythrose 4-phosphate + D-Xylulose 5-phosphate (R01067, EC 2.2.1.1). Catalysed by transketolase: 108002848.
Step 9: D-Fructose 6-phosphate <=> alpha-D-Glucose 6-phosphate. alpha-D-Glucose 6-phosphate <=> D-Fructose 6-phosphate (R13199, EC 5.3.1.9). Catalysed by glucose-6-phosphate isomerase: Pgi (107994665).
Step 10: alpha-D-Glucose 6-phosphate <=> beta-D-Glucose 6-phosphate (R02739, EC 5.3.1.9). Catalysed by glucose-6-phosphate isomerase: Pgi.

[Glycolysis (Embden-Meyerhof pathway), glucose => pyruvate (module M00001, complete in this genome)]
Step 1: alpha-D-Glucose => alpha-D-Glucose 6-phosphate. ATP + alpha-D-Glucose <=> ADP + alpha-D-Glucose 6-phosphate (R01786, EC 2.7.1.1). Catalysed by hexokinase: 107999784, Hex-A (108000730). Alternatively: alpha-D-Glucose + ADP <=> alpha-D-Glucose 6-phosphate + AMP (R09085, EC 2.7.1.147). Catalysed by ADP-dependent glucokinase: 107995904.
Step 2: alpha-D-Glucose 6-phosphate <=> D-Fructose 6-phosphate. Reaction R13199 (Pgi), as in step 9 of module M00004.
Step 3: D-Fructose 6-phosphate => D-Fructose 1,6-bisphosphate. ATP + D-Fructose 6-phosphate <=> ADP + D-Fructose 1,6-bisphosphate (R00756, EC 2.7.1.11). Catalysed by 6-phosphofructokinase 1: 107998867, Pfk (108003046).
Step 4: D-Fructose 1,6-bisphosphate <=> Glycerone phosphate + D-Glyceraldehyde 3-phosphate (R01068, EC 4.1.2.13). Catalysed by fructose-bisphosphate aldolase, class I: 107994714, Ald1 (107994885).
Step 5: Glycerone phosphate <=> D-Glyceraldehyde 3-phosphate. D-Glyceraldehyde 3-phosphate <=> Glycerone phosphate (R01015, EC 5.3.1.1). Catalysed by triosephosphate isomerase (TIM): Tpi (108000338).
Step 6: D-Glyceraldehyde 3-phosphate <=> 3-Phospho-D-glyceroyl phosphate. D-Glyceraldehyde 3-phosphate + Orthophosphate + NAD+ <=> 3-Phospho-D-glyceroyl phosphate + NADH + H+ (R01061, EC 1.2.1.12). Catalysed by glyceraldehyde 3-phosphate dehydrogenase (phosphorylating): 108001467, 108001468.
Step 7: 3-Phospho-D-glyceroyl phosphate <=> 3-Phospho-D-glycerate. ATP + 3-Phospho-D-glycerate <=> ADP + 3-Phospho-D-glyceroyl phosphate (R01512, EC 2.7.2.3). Catalysed by phosphoglycerate kinase: Pgk (107993693).
Step 8: 3-Phospho-D-glycerate <=> 2-Phospho-D-glycerate. 2-Phospho-D-glycerate <=> 3-Phospho-D-glycerate (R01518, EC 5.4.2.11). Catalysed by 2,3-bisphosphoglycerate-dependent phosphoglycerate mutase: Pglym78 (108000761).
Step 9: 2-Phospho-D-glycerate <=> Phosphoenolpyruvate. 2-Phospho-D-glycerate <=> Phosphoenolpyruvate + H2O (R00658, EC 4.2.1.11). Catalysed by enolase 1/2/3: 107994220, Eno (108002642).
Step 10: Phosphoenolpyruvate => Pyruvate. ATP + Pyruvate <=> ADP + Phosphoenolpyruvate (R00200, EC 2.7.1.40). Catalysed by pyruvate kinase: 107996114, 107999032.

[Citrate cycle (TCA cycle, Krebs cycle) (module M00009, complete in this genome)]
Step 1: Acetyl-CoA + Oxaloacetate <=> Citrate. Citrate + CoA <=> Acetyl-CoA + H2O + Oxaloacetate (R00351, EC 2.3.3.1). Catalysed by citrate synthase: 107994673, kdn (107998391).
Step 2: Citrate => Isocitrate. Citrate <=> cis-Aconitate + H2O (R01325, EC 4.2.1.3). Catalysed by aconitate hydratase: 108000745, 108003113. Then: Isocitrate <=> cis-Aconitate + H2O (R01900, EC 4.2.1.3). Catalysed by aconitate hydratase: 108000745, 108003113. Alternatively: Citrate <=> Isocitrate (R01324, EC 4.2.1.3). Catalysed by aconitate hydratase: 108000745, 108003113.
Step 3: Isocitrate => 2-Oxoglutarate. Isocitrate + NADP+ <=> Oxalosuccinate + NADPH + H+ (R01899, EC 1.1.1.42). Catalysed by isocitrate dehydrogenase: Idh (107996004). Then: Oxalosuccinate <=> 2-Oxoglutarate + CO2 (R00268, EC 1.1.1.42). Catalysed by isocitrate dehydrogenase: Idh. Alternatively: Isocitrate + NADP+ <=> 2-Oxoglutarate + CO2 + NADPH + H+ (R00267, EC 1.1.1.42). Catalysed by isocitrate dehydrogenase: Idh. Alternatively: Isocitrate + NAD+ <=> 2-Oxoglutarate + CO2 + NADH + H+ (R00709, EC 1.1.1.41). Catalysed by isocitrate dehydrogenase (NAD+): Idh3g (107993975), Idh3a (108001696), Idh3b (108004249).
Step 4: 2-Oxoglutarate + Enzyme N6-(lipoyl)lysine => [Dihydrolipoyllysine-residue succinyltransferase] S-succinyldihydrolipoyllysine. 2-Oxoglutarate + Thiamin diphosphate <=> 3-Carboxy-1-hydroxypropyl-ThPP + CO2 (R00621, EC 1.2.4.2). Catalysed by 2-oxoglutarate dehydrogenase E1 component: Nc73EF (108003022), 108003533. Then: 3-Carboxy-1-hydroxypropyl-ThPP + Enzyme N6-(lipoyl)lysine <=> [Dihydrolipoyllysine-residue succinyltransferase] S-succinyldihydrolipoyllysine + Thiamin diphosphate (R03316, EC 1.2.4.2). Catalysed by 2-oxoglutarate dehydrogenase E1 component: Nc73EF, 108003533. Alternatively: 2-Oxoglutarate + Enzyme N6-(lipoyl)lysine <=> [Dihydrolipoyllysine-residue succinyltransferase] S-succinyldihydrolipoyllysine + CO2 (R01700, EC 1.2.4.2). Catalysed by 2-oxoglutarate dehydrogenase E1 component: Nc73EF, 108003533.
Step 5: [Dihydrolipoyllysine-residue succinyltransferase] S-succinyldihydrolipoyllysine => Succinyl-CoA + Enzyme N6-(dihydrolipoyl)lysine. Succinyl-CoA + Enzyme N6-(dihydrolipoyl)lysine <=> CoA + [Dihydrolipoyllysine-residue succinyltransferase] S-succinyldihydrolipoyllysine (R02570, EC 2.3.1.61). Catalysed by 2-oxoglutarate dehydrogenase E2 component (dihydrolipoamide succinyltransferase): 108003960.
Step 6: Enzyme N6-(dihydrolipoyl)lysine => Enzyme N6-(lipoyl)lysine. Enzyme N6-(dihydrolipoyl)lysine + NAD+ <=> Enzyme N6-(lipoyl)lysine + NADH + H+ (R07618, EC 1.8.1.4). Catalysed by dihydrolipoyl dehydrogenase: 107994798, 108000330.
Step 7: Succinyl-CoA <=> Succinate. GTP + Succinate + CoA <=> GDP + Orthophosphate + Succinyl-CoA (R00432, EC 6.2.1.4). Catalysed by succinyl-CoA synthetase alpha subunit: Scsalpha1 (107995226); succinyl-CoA synthetase beta subunit: 107993329, ScsbetaA (107993356), 107996066. Alternatively: ITP + Succinate + CoA <=> IDP + Orthophosphate + Succinyl-CoA (R00727, EC 6.2.1.4). Catalysed by succinyl-CoA synthetase alpha subunit: Scsalpha1; succinyl-CoA synthetase beta subunit: 107993329, ScsbetaA, 107996066.
Step 8: Succinate <=> Fumarate. Quinone + Succinate <=> Hydroquinone + Fumarate (R02164, EC 1.3.5.1). Catalysed by succinate dehydrogenase (ubiquinone) flavoprotein subunit: 108000164, SdhA (108001879); succinate dehydrogenase (ubiquinone) iron-sulfur subunit: SdhB (107998211), 108001092; succinate dehydrogenase (ubiquinone) cytochrome b560 subunit: 108000961; succinate dehydrogenase (ubiquinone) membrane anchor subunit: SdhD (107999749).
Step 9: Fumarate <=> (S)-Malate. (S)-Malate <=> Fumarate + H2O (R01082, EC 4.2.1.2). Catalysed by fumarate hydratase, class II: 107999533.
Step 10: (S)-Malate <=> Oxaloacetate. (S)-Malate + NAD+ <=> Oxaloacetate + NADH + H+ (R00342, EC 1.1.1.37). Catalysed by malate dehydrogenase: Mdh1 (107996105), 107997034; malate dehydrogenase: 107993444, Mdh2 (107994286), 108002621.

[Malonate semialdehyde pathway, propanoyl-CoA => acetyl-CoA (module M00013, complete in this genome)]
Step 1: Propanoyl-CoA => Propenoyl-CoA. Electron-transferring flavoprotein + Propanoyl-CoA <=> Reduced electron-transferring flavoprotein + Propenoyl-CoA (R04432, EC 1.3.8.1). Catalysed by butyryl-CoA dehydrogenase: Arc42 (108002890). Alternatively: Propanoyl-CoA + Oxygen <=> Propenoyl-CoA + Hydrogen peroxide (R12356, EC 1.3.3.6). Catalysed by acyl-CoA oxidase: 107993340, 107994105.
Step 2: Propenoyl-CoA => 3-Hydroxypropionyl-CoA. 3-Hydroxypropionyl-CoA <=> Propenoyl-CoA + H2O (R03045, EC 4.2.1.17). Catalysed by enoyl-CoA hydratase: Echs1 (108002838).
Step 3: 3-Hydroxypropionyl-CoA => 3-Hydroxypropanoate. 3-Hydroxypropanoate + CoA <=> 3-Hydroxypropionyl-CoA + H2O (R03158, EC 3.1.2.4). Catalysed by 3-hydroxyisobutyryl-CoA hydrolase: Hibch (107997409).
Step 4: 3-Hydroxypropanoate => 3-Oxopropanoate. 3-Hydroxypropanoate + NAD+ <=> 3-Oxopropanoate + NADH + H+ (R01608, EC 1.1.1.59). Catalysed by 3-hydroxyisobutyrate/3-hydroxypropionate dehydrogenase: 108002152.
Step 5: 3-Oxopropanoate => Acetyl-CoA. 3-Oxopropanoate + CoA + NAD+ <=> Acetyl-CoA + CO2 + NADH + H+ (R00705, EC 1.2.1.18, 1.2.1.27). Catalysed by malonate-semialdehyde dehydrogenase (acetylating) / methylmalonate-semialdehyde dehydrogenase: 108004057. Alternatively: 3-Oxopropanoate + CoA + NADP+ <=> Acetyl-CoA + CO2 + NADPH + H+ (R00706, EC 1.2.1.18). Catalysed by malonate-semialdehyde dehydrogenase (acetylating) / methylmalonate-semialdehyde dehydrogenase: 108004057.

[Glycine cleavage system (module M00621, complete in this genome)]
Step 1: Glycine + Lipoylprotein <=> [Protein]-S8-aminomethyldihydrolipoyllysine + CO2 (R03425, EC 1.4.4.2). Catalysed by glycine cleavage system P protein (glycine dehydrogenase): 107996455.
Step 2: [Protein]-S8-aminomethyldihydrolipoyllysine + Tetrahydrofolate <=> Dihydrolipoylprotein + 5,10-Methylenetetrahydrofolate + Ammonia (R04125, EC 2.1.2.10). Catalysed by glycine cleavage system T protein (aminomethyltransferase): 107994525.
Step 3: Dihydrolipoylprotein => Lipoylprotein. Dihydrolipoylprotein + NAD+ <=> Lipoylprotein + NADH + H+ (R03815, EC 1.8.1.4). Catalysed by dihydrolipoyl dehydrogenase: 107994798, 108000330.
Step 4: From the substrate of step 2: Glycine + Tetrahydrofolate => Ammonia + 5,10-Methylenetetrahydrofolate. Glycine + Tetrahydrofolate + NAD+ <=> 5,10-Methylenetetrahydrofolate + Ammonia + CO2 + NADH + H+ (R01221, EC 1.4.1.27). Catalysed by glycine cleavage system P protein (glycine dehydrogenase): 107996455; dihydrolipoyl dehydrogenase: 107994798, 108000330; glycine cleavage system T protein (aminomethyltransferase): 107994525; glycine cleavage system H protein: ppl (107992757).

[Serine biosynthesis, glycerate-3P => serine (module M00020, complete in this genome)]
Step 1: 3-Phospho-D-glycerate => 3-Phosphonooxypyruvate. 3-Phospho-D-glycerate + NAD+ <=> 3-Phosphonooxypyruvate + NADH + H+ (R01513, EC 1.1.1.95). Catalysed by D-3-phosphoglycerate dehydrogenase / 2-oxoglutarate reductase: 108004180.
Step 2: 3-Phosphonooxypyruvate => O-Phospho-L-serine. O-Phospho-L-serine + 2-Oxoglutarate <=> 3-Phosphonooxypyruvate + L-Glutamate (R04173, EC 2.6.1.52). Catalysed by phosphoserine aminotransferase: 107998640.
Step 3: O-Phospho-L-serine => L-Serine. O-Phospho-L-serine + H2O <=> L-Serine + Orthophosphate (R00582, EC 3.1.3.3). Catalysed by phosphoserine phosphatase: aay (107998033).

[Reductive pentose phosphate cycle (Calvin cycle) (module M00165, partly present)]
Step 1: CO2 + D-Ribulose 1,5-bisphosphate => 3-Phospho-D-glycerate. Reaction R00024. No gene is listed for this step.
Step 2: 3-Phospho-D-glycerate <=> 3-Phospho-D-glyceroyl phosphate. Reaction R01512 (Pgk), as in step 7 of module M00001.
Step 3: 3-Phospho-D-glyceroyl phosphate <=> D-Glyceraldehyde 3-phosphate. Reaction R01061 (108001467, 108001468), as in step 6 of module M00001.
Step 4: D-Glyceraldehyde 3-phosphate <=> Glycerone phosphate. Reaction R01015 (Tpi), as in step 5 of module M00001.
Step 5: D-Glyceraldehyde 3-phosphate + Glycerone phosphate <=> D-Fructose 1,6-bisphosphate. Reaction R01068 (107994714, Ald1), as in step 4 of module M00001.
Step 6: D-Fructose 1,6-bisphosphate => D-Fructose 6-phosphate. D-Fructose 1,6-bisphosphate + H2O <=> D-Fructose 6-phosphate + Orthophosphate (R00762, EC 3.1.3.11). Catalysed by fructose-1,6-bisphosphatase I: fbp (107994224).
Step 7: D-Fructose 6-phosphate + D-Glyceraldehyde 3-phosphate <=> D-Erythrose 4-phosphate + D-Xylulose 5-phosphate. Reaction R01067 (108002848), as in step 8 of module M00004.
Step 8: D-Erythrose 4-phosphate + Glycerone phosphate => Sedoheptulose 1,7-bisphosphate. Sedoheptulose 1,7-bisphosphate <=> Glycerone phosphate + D-Erythrose 4-phosphate (R01829, EC 4.1.2.13). Catalysed by fructose-bisphosphate aldolase, class I: 107994714, Ald1.
Step 9: From the product of step 7: D-Erythrose 4-phosphate + D-Fructose 6-phosphate <=> Sedoheptulose 7-phosphate + D-Glyceraldehyde 3-phosphate. Reaction R08575 (Taldo), as in step 7 of module M00004.
Step 10: From the product of step 8: Sedoheptulose 1,7-bisphosphate => Sedoheptulose 7-phosphate. Reaction R01845. No gene is listed for this step.
Step 11: Sedoheptulose 7-phosphate + D-Glyceraldehyde 3-phosphate <=> D-Ribose 5-phosphate + D-Xylulose 5-phosphate. Reaction R01641 (108002848), as in step 6 of module M00004.
Step 12: D-Ribose 5-phosphate <=> D-Ribulose 5-phosphate. Reaction R01056 (Rpi), as in step 5 of module M00004.
Step 13: From the product of step 11: D-Xylulose 5-phosphate <=> D-Ribulose 5-phosphate. Reaction R01529 (Rpe), as in step 4 of module M00004.
Step 14: D-Ribulose 5-phosphate => D-Ribulose 1,5-bisphosphate. Reaction R01523. No gene is listed for this step.

[Photorespiration (module M00532, partly present)]
Step 1: D-Ribulose 1,5-bisphosphate => 2-Phosphoglycolate + 3-Phospho-D-glycerate. Reaction R03140. No gene is listed for this step.
Step 2: 2-Phosphoglycolate => Glycolate. 2-Phosphoglycolate + H2O <=> Glycolate + Orthophosphate (R01334, EC 3.1.3.18). Catalysed by phosphoglycolate phosphatase: 107994705.
Step 3: Glycolate + Oxygen <=> Glyoxylate + Hydrogen peroxide (R00475, EC 1.1.3.15). Catalysed by (S)-2-hydroxy-acid oxidase: Hao (107997612).
Step 4: Hydrogen peroxide => Oxygen. 2 Hydrogen peroxide <=> Oxygen + 2 H2O (R00009, EC 1.11.1.6). Catalysed by catalase: Cat (107993802).
Step 5: From the product of step 3: Glyoxylate + L-Glutamate => 2-Oxoglutarate + Glycine. Glycine + 2-Oxoglutarate <=> Glyoxylate + L-Glutamate (R00372, EC 2.6.1.44). Catalysed by alanine-glyoxylate transaminase / (R)-3-amino-2-methylpropionate-pyruvate transaminase: 107995955; alanine-glyoxylate transaminase / serine-glyoxylate transaminase / serine-pyruvate transaminase: Agxt (108001596).
Alternative to step 5: Glyoxylate => Glycine. L-Alanine + Glyoxylate <=> Pyruvate + Glycine (R00369, EC 2.6.1.44). Catalysed by alanine-glyoxylate transaminase / (R)-3-amino-2-methylpropionate-pyruvate transaminase: 107995955; alanine-glyoxylate transaminase / serine-glyoxylate transaminase / serine-pyruvate transaminase: Agxt.
Step 6: Glycine => L-Serine. 5,10-Methylenetetrahydrofolate + Glycine + H2O <=> Tetrahydrofolate + L-Serine (R00945, EC 2.1.2.1). Catalysed by glycine hydroxymethyltransferase: Shmt (108000111).
Step 7: L-Serine + Glyoxylate <=> Hydroxypyruvate + Glycine (R00588, EC 2.6.1.45). Catalysed by alanine-glyoxylate transaminase / serine-glyoxylate transaminase / serine-pyruvate transaminase: Agxt.
Step 8: Hydroxypyruvate => D-Glycerate. Reaction R01388 or R01392. No gene is listed for this step.
Step 9: D-Glycerate => 3-Phospho-D-glycerate. Reaction R01514. No gene is listed for this step.
Step 10: From the product of step 7: Glycine => Ammonia. Reaction R01221 (107996455, 107994798, 108000330, 107994525, ppl), as in step 4 of module M00621.

[Further reactions]
Crotonoyl-CoA <=> (S)-3-Hydroxybutanoyl-CoA. (S)-3-Hydroxybutanoyl-CoA <=> Crotonoyl-CoA + H2O (R03026, EC 4.2.1.17). Catalysed by enoyl-CoA hydratase: Echs1.
Acetoacetyl-CoA <=> Acetyl-CoA. 2 Acetyl-CoA <=> CoA + Acetoacetyl-CoA (R00238, EC 2.3.1.9). Catalysed by acetyl-CoA C-acetyltransferase: Acat2 (108002773), Acat1 (108003622).
Pyruvate => Oxaloacetate. ATP + Pyruvate + HCO3- <=> ADP + Orthophosphate + Oxaloacetate (R00344, EC 6.4.1.1). Catalysed by pyruvate carboxylase: PCB (108004016).
D-Glycerate => 2-Phospho-D-glycerate. D-Glycerate + ATP <=> 2-Phospho-D-glycerate + ADP (R08572, EC 2.7.1.165). Catalysed by glycerate 2-kinase: 107994029, 107999281.
Oxaloacetate <=> L-Aspartate. L-Aspartate + 2-Oxoglutarate <=> Oxaloacetate + L-Glutamate (R00355, EC 2.6.1.1). Catalysed by aspartate aminotransferase, cytoplasmic: Got1 (107997944); aspartate aminotransferase, mitochondrial: Got2 (108001100).
Pyruvate <=> L-Alanine. L-Alanine + 2-Oxoglutarate <=> Pyruvate + L-Glutamate (R00258, EC 2.6.1.2). Catalysed by alanine transaminase: 108003352.
Acetate => Acetyl-CoA. ATP + Acetate + CoA <=> AMP + Diphosphate + Acetyl-CoA (R00235, EC 6.2.1.1). Catalysed by acetyl-CoA synthetase: AcCoAS (107994221).
Glycerone => Glycerone phosphate. ATP + Glycerone <=> ADP + Glycerone phosphate (R01011, EC 2.7.1.29). Catalysed by triose/dihydroxyacetone kinase / FAD-AMP lyase (cyclizing): 107997413.
(S)-Malate <=> Pyruvate + CO2. (S)-Malate + NADP+ <=> Pyruvate + CO2 + NADPH + H+ (R00216, EC 1.1.1.40). Catalysed by malate dehydrogenase (oxaloacetate-decarboxylating)(NADP+): 107997427, Men (108002608).
D-Ribose 5-phosphate <=> 5-Phospho-alpha-D-ribose 1-diphosphate. ATP + D-Ribose 5-phosphate <=> AMP + 5-Phospho-alpha-D-ribose 1-diphosphate (R01049, EC 2.7.6.1). Catalysed by ribose-phosphate pyrophosphokinase: Prps (107992788), 107992791.
2-Oxoglutarate <=> L-Glutamate. L-Glutamate + NADP+ + H2O <=> 2-Oxoglutarate + Ammonia + NADPH + H+ (R00248, EC 1.4.1.3). Catalysed by glutamate dehydrogenase (NAD(P)+): Gdh (107999852).
Pyruvate => Acetyl-CoA. Pyruvate + CoA + NAD+ <=> Acetyl-CoA + CO2 + NADH + H+ (R00209, EC 1.2.1.104). Catalysed by pyruvate dehydrogenase E1 component subunit alpha: 107993289, 107998084; pyruvate dehydrogenase E1 component subunit beta: Pdhb (107992477), 107993639; dihydrolipoyl dehydrogenase: 107994798, 108000330; pyruvate dehydrogenase E2 component (dihydrolipoyllysine-residue acetyltransferase): muc (107995101), 108003256.
Butanoyl-CoA => Crotonoyl-CoA. Butanoyl-CoA + FAD <=> FADH2 + Crotonoyl-CoA (R01175, EC 1.3.3.6, 1.3.8.1). Catalysed by acyl-CoA oxidase: 107993340, 107994105; butyryl-CoA dehydrogenase: Arc42.
2-Oxoglutarate => Succinyl-CoA. 2-Oxoglutarate + CoA + NAD+ <=> Succinyl-CoA + CO2 + NADH + H+ (R08549, EC 1.2.1.105). Catalysed by 2-oxoglutarate dehydrogenase E1 component: Nc73EF, 108003533; dihydrolipoyl dehydrogenase: 107994798, 108000330; 2-oxoglutarate dehydrogenase E2 component (dihydrolipoamide succinyltransferase): 108003960.
alpha-D-Glucose 6-phosphate <=> beta-D-Fructose 6-phosphate (R02740, EC 5.3.1.9). Catalysed by glucose-6-phosphate isomerase: Pgi.
L-Serine => Ammonia + Pyruvate. L-Serine <=> Pyruvate + Ammonia (R00220, EC 4.3.1.19). Catalysed by threonine dehydratase: 107994440, Srr (107994441), 107995561.
Formaldehyde => Formate. S-Formylglutathione + H2O <=> Formate + Glutathione (R00527, EC 3.1.2.12). Catalysed by S-formylglutathione hydrolase: 107999110.
Formaldehyde => Formate. S-(Hydroxymethyl)glutathione + NAD+ <=> S-Formylglutathione + NADH + H+ (R06983, EC 1.1.1.284). Catalysed by S-(hydroxymethyl)glutathione dehydrogenase / alcohol dehydrogenase: Fdh (108003562).

[Modules complete in this genome]
Serine biosynthesis, glycerate-3P => serine (M00020)
Citrate cycle, first carbon oxidation, oxaloacetate => 2-oxoglutarate (M00010)
Citrate cycle, second carbon oxidation, 2-oxoglutarate => oxaloacetate (M00011)
Glycolysis, core module involving three-carbon compounds (M00002)
Pentose phosphate pathway (Pentose phosphate cycle) (M00004)
PRPP biosynthesis, ribose-5P => PRPP (M00005)
Pentose phosphate pathway, oxidative phase, glucose-6P => ribulose-5P (M00006)
Glycolysis (Embden-Meyerhof pathway), glucose => pyruvate (M00001)
Pentose phosphate pathway, non-oxidative phase, fructose-6P => ribose-5P (M00007)
Citrate cycle (TCA cycle, Krebs cycle) (M00009)
Malonate semialdehyde pathway, propanoyl-CoA => acetyl-CoA (M00013)
Glycine cleavage system (M00621)
Pyruvate oxidation, pyruvate => acetyl-CoA (M00307)
